A KEGG organism pathway
Organism: Streptococcus pneumoniae G54 (serotype 19F) (Prokaryotes > Bacteria > Bacilli > Streptococcus)
Genes are placed on KEGG's reference pathway by orthology. The organism may not use every step.

[Reactions]
* L-Alanine <=> D-Alanine (R00401, EC 5.1.1.1). Catalysed by alanine racemase: SPG_1604.
* D-Alanine => D-Alanyl-D-alanine. ATP + 2 D-Alanine <=> ADP + Orthophosphate + D-Alanyl-D-alanine (R01150, EC 6.3.2.4). Catalysed by D-alanine-D-alanine ligase: ddlA (SPG_1580).
* D-Alanine => O-D-Alanyl-poly(ribitol phosphate). ATP + D-Alanine + Poly(ribitol phosphate) <=> AMP + Diphosphate + O-D-Alanyl-poly(ribitol phosphate) (R02718, EC 6.1.1.13). Catalysed by D-alanine--poly(phosphoribitol) ligase subunit 1: dltA (SPG_2118); D-alanine--poly(phosphoribitol) ligase subunit 2: dltC (SPG_2116).
* D-Glutamate => UDP-N-acetylmuramoyl-L-alanyl-D-glutamate. ATP + UDP-N-acetylmuramoyl-L-alanine + D-Glutamate <=> ADP + Orthophosphate + UDP-N-acetylmuramoyl-L-alanyl-D-glutamate (R02783, EC 6.3.2.9). Catalysed by UDP-N-acetylmuramoylalanine--D-glutamate ligase: murD (SPG_0628).
* L-Glutamate <=> D-Glutamate (R00260, EC 5.1.1.3). Catalysed by glutamate racemase: murI (SPG_1766).
* meso-2,6-Diaminoheptanedioate => L-Lysine. meso-2,6-Diaminoheptanedioate <=> L-Lysine + CO2 (R00451, EC 4.1.1.20). Catalysed by diaminopimelate decarboxylase: lysA (SPG_1879).

Name of this pathway: D-Amino acid metabolism - Streptococcus pneumoniae G54 (serotype 19F)
KEGG pathway spx00470
Class: Metabolism > Metabolism of other amino acids
